AGORA2 Streptococcus agalactiae GB00874: CoA synthesis
Organism: Streptococcus agalactiae GB00874
10 reactions and 11 genes.

1. 2 dehydropantoate formaldehyde lyase 3 methyl 2 oxobutanoate forming
   2-Dehydropantoate <=> 3-methyl-2-oxobutanoate + formaldehyde  (cytosol)
   Genes: SAG0343_RS116750
   MetaNetX MNXR7147

2. acyl-carrier protein synthase, EC 2.7.8.7
   apoprotein + Coenzyme A => acyl carrier protein + proton + adenosine 3,5-bismonophosphate(4-)  (cytosol)
   Genes: SAG0343_RS120045 or (SAG0343_RS120120 or WP_000448264.1)
   MetaNetX MNXR81542

3. 2-dehydropantoate 2-reductase, EC 1.1.1.169
   2-Dehydropantoate + proton + Nicotinamide adenine dinucleotide phosphate - reduced => Nicotinamide adenine dinucleotide phosphate + (R)-Pantoate  (cytosol)
   Genes: 1154934.3.107.peg

4. Pantothenate Kinase, EC 2.7.1.33
   ATP + (R)-Pantothenate => D-4-Phosphopantothenate + ADP + proton  (cytosol)
   Genes: 1154934.3.1535_7.peg
   Rhea 16376; KEGG R03018; MetaNetX MNXR103050

5. Phosphopantothenate-Cysteine Ligase, EC 6.3.2.-, 6.3.2.5
   D-4-Phosphopantothenate + ATP + L-cysteine => N-((R)-4-Phosphopantothenoyl)-L-cysteine + AMP + proton + Diphosphate  (cytosol)
   Genes: SAG0343_RS117530
   Rhea 25159; KEGG R04230; MetaNetX MNXR103120

6. Phosphopantothenoylcysteine Decarboxylase, EC 4.1.1.36
   N-((R)-4-Phosphopantothenoyl)-L-cysteine + proton => Carbon dioxide + Pantetheine 4-phosphate  (cytosol)
   Genes: 1154934.3.941.peg
   Rhea 16796; KEGG R03269; MetaNetX MNXR103098

7. Phosphopantetheine Adenylyltransferase (Ec 2.7.7.3)
   ATP + proton + Pantetheine 4-phosphate => Dephospho-CoA + Diphosphate  (cytosol)
   Genes: 1154934.3.1928_15.peg
   MetaNetX MNXR4514

8. Dephospho Coenzyme A Kinase, EC 2.7.1.24
   ATP + Dephospho-CoA => ADP + Coenzyme A + proton  (cytosol)
   Genes: 1154934.3.241_12.peg
   Rhea 18248; KEGG R00130; MetaNetX MNXR97762

9. ATP:Pantothenate 4-Phosphotransferase, EC 2.7.1.33
   ATP + pantetheine <=> ADP + proton + Pantetheine 4-phosphate  (cytosol)
   Genes: 1154934.3.1535_7.peg
   MetaNetX MNXR5843

10. (R)-4-Phosphopantothenate:L-Cysteine Ligase Ec:6.3.2.5
   D-4-Phosphopantothenate + CTP + L-cysteine => N-((R)-4-Phosphopantothenoyl)-L-cysteine + CMP + proton + Diphosphate  (cytosol)
   Genes: 1154934.3.940.peg
   MetaNetX MNXR4400

Genes: SAG0343_RS116750, SAG0343_RS120045, SAG0343_RS120120, WP_000448264.1, 1154934.3.241_12.peg, 1154934.3.107.peg, 1154934.3.1535_7.peg, 1154934.3.941.peg, SAG0343_RS117530, 1154934.3.1928_15.peg, 1154934.3.940.peg